AGORA2 Acinetobacter baumannii AB 1536 8: Benzoate degradation
Organism: Acinetobacter baumannii AB 1536 8
11 reactions and 19 genes.

1. 2-Oxo-2,5-dihydrofuran-5-acetate delta3-delat2-isomerase, EC 5.3.3.4
   Muconolactone <=> 5-Oxo-4,5-dihydrofuran-2-acetate  (cytosol)
   Genes: B740_RS0115395
   MetaNetX MNXR3657

2. 3-oxoadipate enol-lactone hydrolase, EC 3.1.1.24
   5-Oxo-4,5-dihydrofuran-2-acetate + H2O => 3-Oxoadipate + H+  (cytosol)
   Genes: B740_RS0107355 or B740_RS0115370 or B740_RS0109795
   MetaNetX MNXR4008

3. protocatechuate 3,4-dioxygenase, EC 1.13.11.3
   Protocatechuate + O2 => 3-Carboxy-cis,cis-muconate + 2 H+  (cytosol)
   Genes: B740_RS0107335 or B740_RS0107340
   MetaNetX MNXR4119

4. 2-Carboxy-2,5-dihydro-5-oxofuran-2-acetate lyase (decyclizing), EC 5.5.1.2
   2-Carboxy-2,5-dihydro-5-oxofuran-2-acetate <=> 3-Carboxy-cis,cis-muconate + H+  (cytosol)
   Genes: B740_RS0107360
   MetaNetX MNXR3655

5. 3-oxoadipyl-CoA thiolase, EC 2.3.1.174
   CoA + 3-Oxoadipyl-CoA => Acetyl-CoA + Succinyl-CoA  (cytosol)

6. benzoate 1,2-dioxygenase, EC 1.14.12.10
   benzoate + H+ + NADH + O2 => cis-1,2-dihydroxycyclohexa-3,5-diene-1-carboxylate + NAD+  (cytosol)
   Genes: (B740_RS0106695 or B740_RS0101685) or (B740_RS0101680 or B740_RS0106690 or B740_RS0115325)
   MetaNetX MNXR986

7. 1,2-dihydrodihydroxybenzoate dehydrogenase, EC 1.3.1.25
   cis-1,2-dihydroxycyclohexa-3,5-diene-1-carboxylate + NAD+ => Catechol + CO2 + H+ + NADH  (cytosol)
   Genes: B740_RS0102605
   MetaNetX MNXR989

8. catechol 1,2-dioxygenase, EC 1.13.11.1
   Catechol + O2 => cis,cis-Muconate + H+  (cytosol)
   Genes: B740_RS0115390
   MetaNetX MNXR1048

9. muconate cycloisomerase, EC 5.5.1.1
   cis,cis-Muconate + H+ <=> mucolactone  (cytosol)
   Genes: B740_RS0109905 or B740_RS0115400
   MetaNetX MNXR3656

10. Benzoate 1,2-dioxygenase, NADP, EC 1.14.12.10
   benzoate + H+ + NADPH + O2 => cis-1,2-dihydroxycyclohexa-3,5-diene-1-carboxylate + NADP+  (cytosol)
   Genes: (B740_RS0101685 or B740_RS0106695) or (B740_RS0106690 or B740_RS0115325 or B740_RS0101680)
   MetaNetX MNXR16233

11. 4-carboxymuconolactone decarboxylase, EC 4.1.1.44
   2-Carboxy-2,5-dihydro-5-oxofuran-2-acetate + H+ => 5-Oxo-4,5-dihydrofuran-2-acetate + CO2  (cytosol)
   Genes: B740_RS0115665 or B740_RS0114830 or B740_RS0107345
   MetaNetX MNXR228